One subsystem of AGORA2 Escherichia coli DEC1B, a genome-scale metabolic model of Escherichia coli DEC1B, version 2.01: 5 reactions and 8 genes.

- ATP + H+ + Propionate → Propinol adenylate + Diphosphate in the cytosol. Propanoate:CoA ligase (AMP-forming) irreversible, encoded by WP_000078221.1 or BC88_RS02135.
- Propinol adenylate + CoA ⇌ AMP + H+ + Propanoyl-CoA in the cytosol. Propinol Adenylate:Coa Ligase (AMP-Forming) Ec:6.2.1.17 Ec:6.2.1.1, encoded by BC88_RS02135 or WP_000078221.1.
- ATP + D-glycerate → 3-Phospho-D-glycerate + ADP + H+ in the cytosol. ATP:(R)-Glycerate 3-Phosphotransferase Ec:2.7.1.31, encoded by (BC88_RS21210 or WP_001339221.1) or (WP_001339630.1 or BC88_RS15415 or BC88_RS11245).
- Isocitrate + NADP+ ⇌ oxalatosuccinate(3-) + H+ + NADPH in the cytosol. Isocitrate:NADP+ Oxidoreductase (Decarboxylating) Ec:1.1.1.42, encoded by BC88_RS17670.
- oxalatosuccinate(3-) + H+ → 2-Oxoglutarate + CO2 in the cytosol. Oxalosuccinate:NADP+ Oxidoreductase (Decarboxylating) Ec:1.1.1.42, encoded by BC88_RS17670.

Subsystem: Unassigned